One carbon pool by folate in an organism or community that the file does not name
Subsystem of S1_minglc_871_04-11-2021 (andreas-wagner-uzh/community-assembly-2022), a genome-scale metabolic model of an organism or community that the file does not name. It holds 4 reactions.
The model file names no subsystems; reactions are grouped by the subsystem or pathway that their identifiers have in BiGG, VMH, KEGG or MetaCyc, so a group may be only a fragment of its pathway.

1. 5,10-methylenetetrahydrofolate:NAD+ oxidoreductase
   NAD + 5-10-Methylenetetrahydrofolate <=> NADH + methf  (cytosol)

2. rxn03005
   H2O + methf + gar => H+ + Tetrahydrofolate + fgam  (cytosol)

3. 5,6,7,8-Tetrahydrofolate:NAD+ oxidoreductase
   NADH + H+ + dhf => NAD + Tetrahydrofolate  (cytosol)

4. Dihydrofolate:NAD+ oxidoreductase
   NAD + dhf <=> NADH + H+ + Folate  (cytosol)